One subsystem of 291645.0 (lanl/friendlyNets), a genome-scale metabolic model of Bacteroides nordii: 6 reactions and 7 genes.
The model file names no subsystems; reactions are grouped by the subsystem or pathway that their identifiers have in BiGG, VMH, KEGG or MetaCyc, so a group may be only a fragment of its pathway.

- Propionyl-CoA + ATP + H2CO3 => D-methylmalonyl-CoA + ADP + Phosphate + H+ in the cytosol. Propanoyl-CoA:carbon-dioxide ligase (ADP-forming) (EC 6.4.1.3), encoded by WP_195348718.1 or WP_195661344.1 or WP_195348717.1.
- L-methylmalonyl-CoA <=> D-methylmalonyl-CoA in the cytosol. Methylmalonyl-CoA epimerase (EC 5.1.99.1), encoded by mce.
- L-Isoleucine + 2-Oxoglutarate <=> 3MOP + L-Glutamate in the cytosol. L-Isoleucine:2-oxoglutarate aminotransferase (EC 2.6.1.42), encoded by K8P02_RS14720.
- 2-Oxoglutarate + L-Valine <=> L-Glutamate + 3-Methyl-2-oxobutanoate in the cytosol. L-Valine:2-oxoglutarate aminotransferase (EC 2.6.1.42, 2.6.1.6), encoded by K8P02_RS14720.
- 2-Oxoglutarate + L-Leucine <=> 4MOP + L-Glutamate in the cytosol. L-Leucine:2-oxoglutarate aminotransferase (EC 2.6.1.42, 2.6.1.6, 2.6.1.67), encoded by K8P02_RS14720.
- L-methylmalonyl-CoA <=> Succinyl-CoA in the cytosol. (R)-Methylmalonyl-CoA CoA-carbonylmutase (EC 5.4.99.2), encoded by scpA or WP_234130277.1.

Genes: WP_195348718.1, WP_195661344.1, WP_195348717.1, K8P02_RS14720, mce, scpA, WP_234130277.1

Subsystem: Valine, leucine and isoleucine degradation